Glycolysis / Gluconeogenesis in Sulfurospirillum deleyianum DSM 6946
Subsystem of Sulfurospirillum_0 (cgj-tang/MAMBO_MCMC_run), a genome-scale metabolic model of Sulfurospirillum deleyianum DSM 6946. It holds 17 reactions and 15 genes.
The model file names no subsystems; reactions are grouped by the subsystem or pathway that their identifiers have in BiGG, VMH, KEGG or MetaCyc, so a group may be only a fragment of its pathway.

1. ATP oxaloacetate carboxy lyase transphosphorylatingphosphoenolpyruvate forming (rxn00247_c0), EC 4.1.1.49
   ATP + Oxaloacetate -> ADP + CO2 + Phosphoenolpyruvate  (cytosol_0)
   Genes: fig|525898.7.peg.616

2. ITP oxaloacetate carboxy lyase adding ITP phosphoenolpyruvate forming (rxn00519_c0), EC 4.1.1.32
   Oxaloacetate + ITP <-> CO2 + Phosphoenolpyruvate + IDP  (cytosol_0)
   Genes: fig|525898.7.peg.1142

3. ATP pyruvate 2 O phosphotransferase (rxn00148_c0), EC 2.7.1.40
   ATP + Pyruvate <-> ADP + Phosphoenolpyruvate + H+  (cytosol_0)
   Genes: fig|525898.7.peg.507

4. 2 phospho D glycerate hydro lyase phosphoenolpyruvate forming (rxn00459_c0), EC 4.2.1.11
   2-Phospho-D-glycerate <-> H2O + Phosphoenolpyruvate  (cytosol_0)
   Genes: fig|525898.7.peg.2263

5. D-Glyceraldehyde-3-phosphate:NAD+ oxidoreductase(phosphorylating) (rxn00781_c0), EC 1.2.1.12, 1.2.1.59
   NAD + Phosphate + Glyceraldehyde3-phosphate <-> NADH + H+ + 1,3-Bisphospho-D-glycerate  (cytosol_0)
   Genes: fig|525898.7.peg.427

6. ATP:3-phospho-D-glycerate 1-phosphotransferase (rxn01100_c0), EC 2.7.2.3
   ATP + 3-Phosphoglycerate <-> ADP + 1,3-Bisphospho-D-glycerate  (cytosol_0)
   Genes: fig|525898.7.peg.428

7. 3 phospho D glycerate 1 2 phosphomutase (rxn01216_c0), EC 5.4.2.1, 5.4.2.4
   H+ + 1,3-Bisphospho-D-glycerate <-> DPG  (cytosol_0)
   Genes: fig|525898.7.peg.1821

8. GTP oxaloacetate carboxy lyase adding GTPphosphoenolpyruvate forming (rxn00305_c0), EC 4.1.1.32
   Oxaloacetate + GTP -> CO2 + GDP + Phosphoenolpyruvate  (cytosol_0)
   Genes: fig|525898.7.peg.1142

9. (S)-Lactate:NAD+ oxidoreductase (rxn00499_c0), EC 1.1.1.27
   NAD + L-Lactate <-> NADH + Pyruvate + H+  (cytosol_0)
   Genes: (fig|525898.7.peg.328) or (fig|525898.7.peg.328)

10. pyruvate thiamin diphosphate acetaldehydetransferase decarboxylating (rxn00011_c0), EC 1.2.4.1, 2.2.1.6, 4.1.1.1
   Pyruvate + TPP + H+ -> CO2 + 2-Hydroxyethyl-ThPP  (cytosol_0)
   Genes: (fig|525898.7.peg.1314) and (fig|525898.7.peg.1315)

11. D glyceraldehyde 3 phosphate aldose ketose isomerase (rxn00747_c0), EC 5.3.1.1
   Glyceraldehyde3-phosphate <-> Glycerone-phosphate  (cytosol_0)
   Genes: fig|525898.7.peg.429

12. 2-Phospho-D-glycerate 2,3-phosphomutase (rxn01106_c0), EC 5.4.2.1, 5.4.2.11, 5.4.2.12
   2-Phospho-D-glycerate <-> 3-Phosphoglycerate  (cytosol_0)
   Genes: fig|525898.7.peg.1860

13. Ethanol:NAD+ oxidoreductase (rxn00543_c0), EC 1.1.1.1, 1.1.1.71
   NAD + Ethanol <-> NADH + H+ + Acetaldehyde  (cytosol_0)
   Genes: (fig|525898.7.peg.576) or (fig|525898.7.peg.576)

14. Acetaldehyde:NAD+ oxidoreductase (rxn00506_c0), EC 1.2.1.3, 1.2.1.5
   H2O + NAD + Acetaldehyde -> NADH + Acetate + 2 H+  (cytosol_0)
   Genes: fig|525898.7.peg.315

15. alpha-D-Glucose 1-phosphate 1,6-phosphomutase (rxn00704_c0), EC 5.4.2.2, 5.4.2.5
   Glucose-1-phosphate <-> D-glucose-6-phosphate  (cytosol_0)
   Genes: fig|525898.7.peg.1821

16. alpha-D-Glucose 6-phosphate ketol-isomerase (rxn01977_c0), EC 5.1.3.15, 5.3.1.9
   D-glucose-6-phosphate <-> beta-D-Glucose 6-phosphate  (cytosol_0)
   Genes: fig|525898.7.peg.1125

17. beta-D-Glucose 6-phosphate ketol-isomerase (rxn02380_c0), EC 5.3.1.9
   beta-D-Glucose 6-phosphate <-> D-fructose-6-phosphate  (cytosol_0)
   Genes: fig|525898.7.peg.1125